A KEGG organism pathway
Organism: Amycolatopsis sp. EV170708-02-1 (Prokaryotes > Bacteria > Actinomycetota > Amycolatopsis)
The steps and any description are KEGG's general ones. This genome's genes are matched to them by orthology.

Reaction sequence 1:
Step 1: Choline => Betaine aldehyde. Choline + Oxygen <=> Betaine aldehyde + Hydrogen peroxide (R01022, EC 1.1.3.17). Catalysed by choline oxidase: MJQ72_03780.
Step 2: Betaine aldehyde => Betaine. Betaine aldehyde + NAD+ + H2O <=> Betaine + NADH + 2 H+ (R02565, EC 1.2.1.8). Catalysed by betaine-aldehyde dehydrogenase: MJQ72_03745, MJQ72_03770, MJQ72_35450. Alternatively: Betaine aldehyde + NADP+ + H2O <=> Betaine + NADPH + 2 H+ (R02566, EC 1.2.1.8). Catalysed by betaine-aldehyde dehydrogenase: MJQ72_03745, MJQ72_03770, MJQ72_35450. Alternatively: Betaine aldehyde + Oxygen + H2O <=> Betaine + Hydrogen peroxide (R08211, EC 1.1.3.17). Catalysed by choline oxidase: MJQ72_03780.

Reaction sequence 2 (genes listed for only part of it):
Step 1: L-Methionine => S-Adenosyl-L-methionine. Orthophosphate + Diphosphate + S-Adenosyl-L-methionine <=> ATP + L-Methionine + H2O (R00177, EC 2.5.1.6). Catalysed by S-adenosylmethionine synthetase: metK (MJQ72_03010).
Step 2: S-Adenosyl-L-methionine => S-Adenosyl-L-homocysteine. Reaction R04858. No gene is listed for this step.
Step 3: S-Adenosyl-L-homocysteine => L-Homocysteine. S-Adenosyl-L-homocysteine + H2O <=> Adenosine + L-Homocysteine (R00192, EC 3.13.2.1). Catalysed by adenosylhomocysteinase: ahcY (MJQ72_06050), ahcY (MJQ72_15550).
Step 4: L-Serine + L-Homocysteine => L-Cystathionine. L-Serine + L-Homocysteine <=> L-Cystathionine + H2O (R01290, EC 4.2.1.22). Catalysed by cystathionine beta-synthase: MJQ72_00490, MJQ72_14975.

Reaction sequence 3 (genes listed for only part of it):
Step 1: Tetrahydrofolate <=> 5,10-Methylenetetrahydrofolate. 5,10-Methylenetetrahydrofolate + Glycine + H2O <=> Tetrahydrofolate + L-Serine (R00945, EC 2.1.2.1). Catalysed by glycine hydroxymethyltransferase: MJQ72_11855, MJQ72_29645.
Step 2: 5,10-Methylenetetrahydrofolate <=> 5,10-Methenyltetrahydrofolate. 5,10-Methylenetetrahydrofolate + NADP+ <=> 5,10-Methenyltetrahydrofolate + NADPH (R01220, EC 1.5.1.5). Catalysed by methylenetetrahydrofolate dehydrogenase (NADP+) / methenyltetrahydrofolate cyclohydrolase: MJQ72_07415.
Step 3: 5,10-Methenyltetrahydrofolate <=> 10-Formyltetrahydrofolate. 5,10-Methenyltetrahydrofolate + H2O <=> 10-Formyltetrahydrofolate + H+ (R01655, EC 3.5.4.9). Catalysed by methylenetetrahydrofolate dehydrogenase (NADP+) / methenyltetrahydrofolate cyclohydrolase: MJQ72_07415; methenyltetrahydrofolate cyclohydrolase: MJQ72_07420.
Step 4: 10-Formyltetrahydrofolate <=> Tetrahydrofolate. Reaction R00943. No gene is listed for this step.

Further reactions:
  Tetrahydrofolate + N,N-Dimethylglycine => 5,10-Methylenetetrahydrofolate + Sarcosine. N,N-Dimethylglycine + Tetrahydrofolate + Oxygen <=> Sarcosine + 5,10-Methylenetetrahydrofolate + Hydrogen peroxide (R01564, EC 1.5.3.10). Catalysed by dimethylglycine oxidase: MJQ72_15585.
  5-Methyltetrahydrofolate <=> Tetrahydrofolate. 5-Methyltetrahydrofolate + L-Homocysteine <=> Tetrahydrofolate + L-Methionine (R00946, EC 2.1.1.13). Catalysed by 5-methyltetrahydrofolate--homocysteine methyltransferase: metH (MJQ72_28655).
  Tetrahydrofolate <=> 5,10-Methylenetetrahydrofolate. [Protein]-S8-aminomethyldihydrolipoyllysine + Tetrahydrofolate <=> Dihydrolipoylprotein + 5,10-Methylenetetrahydrofolate + Ammonia (R04125, EC 2.1.2.10). Catalysed by glycine cleavage system T protein (aminomethyltransferase): gcvT (MJQ72_29655).
  5,10-Methylenetetrahydrofolate <=> Tetrahydrofolate. 5,10-Methylenetetrahydrofolate + dUMP + NADPH + H+ <=> Tetrahydrofolate + dTMP + NADP+ (R06613, EC 2.1.1.148). Catalysed by thymidylate synthase (FAD): thyX (MJQ72_05690).
  5,10-Methenyltetrahydrofolate => Folinic acid. Folinic acid <=> 5,10-Methenyltetrahydrofolate + H2O (R02300, EC 2.1.2.10). Catalysed by glycine cleavage system T protein (aminomethyltransferase): gcvT.
  Folinic acid => 5,10-Methenyltetrahydrofolate. ATP + Folinic acid + H+ <=> ADP + Orthophosphate + 5,10-Methenyltetrahydrofolate (R02301, EC 6.3.3.2). Catalysed by 5-formyltetrahydrofolate cyclo-ligase: MJQ72_14325.
  5,10-Methenyltetrahydrofolate => Tetrahydrofolate. 5'-Phosphoribosylglycinamide + 5,10-Methenyltetrahydrofolate + H2O <=> 5'-Phosphoribosyl-N-formylglycinamide + Tetrahydrofolate (R04326, EC 2.1.2.2). Catalysed by phosphoribosylglycinamide formyltransferase 1: purN (MJQ72_37535).
  10-Formyltetrahydrofolate => Tetrahydrofolate. 10-Formyltetrahydrofolate + H2O <=> Formate + Tetrahydrofolate (R00944, EC 3.5.1.10). Catalysed by formyltetrahydrofolate deformylase: purU (MJQ72_39405).
  10-Formyltetrahydrofolate <=> Tetrahydrofolate. 10-Formyltetrahydrofolate + 5'-Phosphoribosylglycinamide <=> Tetrahydrofolate + 5'-Phosphoribosyl-N-formylglycinamide (R04325, EC 2.1.2.2). Catalysed by phosphoribosylglycinamide formyltransferase 1: purN.
  10-Formyltetrahydrofolate <=> Tetrahydrofolate. 10-Formyltetrahydrofolate + 1-(5'-Phosphoribosyl)-5-amino-4-imidazolecarboxamide <=> Tetrahydrofolate + 1-(5'-Phosphoribosyl)-5-formamido-4-imidazolecarboxamide (R04560, EC 2.1.2.3). Catalysed by phosphoribosylaminoimidazolecarboxamide formyltransferase / IMP cyclohydrolase: purH (MJQ72_37530).

Other genes on the map:
  gcvP (MJQ72_09650): (GenBank) aminomethyl-transferring glycine dehydrogenase [K00281; EC 1.4.4.2]
  gcvP (MJQ72_29660): (GenBank) aminomethyl-transferring glycine dehydrogenase [K00281; EC 1.4.4.2]
  lpdA (MJQ72_28060): (GenBank) dihydrolipoyl dehydrogenase [K00382; EC 1.8.1.4]
  lpdA (MJQ72_32140): (GenBank) dihydrolipoyl dehydrogenase [K00382; EC 1.8.1.4]
  gcvH (MJQ72_09680): (GenBank) glycine cleavage system protein GcvH [K02437]
  gcvH (MJQ72_29650): (GenBank) glycine cleavage system protein GcvH [K02437]

This pathway is One carbon pool by folate - Amycolatopsis sp. EV170708-02-1.
KEGG pathway amye00670
Class: Metabolism > Metabolism of cofactors and vitamins

Modules complete in this genome:
  Betaine biosynthesis, choline => betaine (M00555)
  Glycine cleavage system (M00621)
